Path2Models BMID000000140294: Glutathione metabolism
Organism: Rhodomicrobium vannielii (strain ATCC 17100 / ATH 3.1.1 / DSM 162 / LMG 4299)
18 reactions and 31 genes.
The model assigns no subsystems; reactions are grouped by the KEGG pathway of their KEGG reaction, so a group may be only a fragment of its pathway. Arrows are two-way because the pipeline did not curate directions.

- H(+) + 6-O-phosphono-D-glucono-1,5-lactone + NADPH <=> NADP(+) + beta-D-glucose 6-phosphate(2-) in the intracellular. D-glucose-6-phosphate:NADP+ 1-oxidoreductase (EC 1.1.1.49), encoded by Rvan_3105 or MetaCyc_GHZT_3147_MONOMER.
- CO(2) + D-ribulose 5-phosphate(2-) + NADPH <=> 6-phosphonatooxy-D-gluconate + NADP(+) in the intracellular. 6-phospho-D-gluconate:NADP+ 2-oxidoreductase (decarboxylating) (EC 1.1.1.-, 1.1.1.44), encoded by Rvan_2950 or MetaCyc_GHZT_913_MONOMER or MetaCyc_GHZT_2992_MONOMER.
- CO(2) + 2-oxoglutarate + NADPH <=> NADP(+) + isocitrate(3-) in the intracellular. Isocitrate:NADP+ oxidoreductase (decarboxylating) (EC 1.1.1.42), encoded by Rvan_1989.
- H(+) + glutathione disulfide(2-) + NADPH <=> NADP(+) + 2 glutathione in the intracellular. glutathione:NADP+ oxidoreductase (EC 1.6.4.2, 1.8.1.7), encoded by Rvan_2328 or MetaCyc_GHZT_2365_MONOMER.
- H(+) + glutathione + ADP + phosphate <=> glycine + ATP + L-gamma-glutamyl-L-cysteinate(1-) in the intracellular. gamma-L-glutamyl-L-cysteine:glycine ligase (ADP-forming) (EC 6.3.2.3), encoded by Rvan_1634 or MetaCyc_GHZT_1660_MONOMER.
- H(+) + L-gamma-glutamyl-L-cysteinate(1-) + ADP + phosphate <=> ATP + L-cysteine zwitterion + L-glutamate in the intracellular. L-glutamate:L-cysteine gamma-ligase (ADP-forming) (EC 6.3.2.2), encoded by Rvan_1731 or MetaCyc_GHZT_1756_MONOMER.
- H2O + L-cysteinylglycine <=> glycine + L-cysteine zwitterion in the intracellular. L-cysteinylglycine dipeptidase (EC 3.4.11.1, 3.4.11.2, 3.4.11.23, 3.4.13.-, 3.4.13.18, 3.4.13.3), encoded by Rvan_0954 or Rvan_0876 or Rvan_2611 or MetaCyc_GHZT_968_MONOMER.
- H2O + R-S-Cysteinylglycine <=> S-alkyl-L-cysteine + glycine in the intracellular. R04951 (EC 3.4.11.1, 3.4.11.2, 3.4.11.23, 3.4.13.-), encoded by Rvan_0954 or Rvan_0876 or Rvan_2611.
- H2O + R-S-Glutathione <=> H(+) + R-S-Cysteinylglycine + L-glutamate in the intracellular. (5-Glutamyl)-peptide:amino-acid 5-glutamyltransferase (EC 2.3.2.2), encoded by Rvan_2422.
- H2O + glutathione <=> L-cysteinylglycine + L-glutamate in the intracellular. glutathione gamma-glutamylaminopeptidase (EC 2.3.2.2, 3.4.11.4, 3.4.19.13), encoded by Rvan_2422.
- H(+) + an L-amino acid + glutathione <=> 5-L-glutamyl amino acid + L-cysteinylglycine in the intracellular. glutathione:L-amino-acid 5-glutamyltransferase (EC 2.3.2.2), encoded by Rvan_2422 or MetaCyc_GHZT_2460_MONOMER.
- H(+) + an L-amino acid + 5-oxo-L-prolinate <=> 5-L-glutamyl amino acid in the intracellular. (5-L-Glutamyl)-L-amino-acid 5-glutamyltransferase (cyclizing) (EC 2.3.2.4), no gene assigned.
- 2 H2O + ATP + 5-oxo-L-prolinate <=> H(+) + ADP + L-glutamate + phosphate in the intracellular. 5-oxo-L-proline amidohydrolase (ATP-hydrolysing) (EC 3.5.2.9), encoded by MetaCyc_GHZT_3525_MONOMER.
- hexyl group + R-S-Glutathione <=> glutathione + RX in the intracellular. RX:glutathione R-transferase (EC 2.5.1.18), encoded by Rvan_0524 or Rvan_0930 or Rvan_1347 or Rvan_1538 or Rvan_1540 or Rvan_2258 or Rvan_2279 or Rvan_2322.
- H(+) + L-ornithinium(1+) <=> putrescine + CO(2) in the intracellular. L-ornithine carboxy-lyase (putrescine-forming) (EC 4.1.1.17), encoded by Rvan_2299.
- H(+) + spermidine(3+) + 5'-S-methyl-5'-thioadenosine <=> putrescine + S-adenosylmethioninaminium in the intracellular. S-adenosylmethioninamine:putrescine 3-aminopropyltransferase (EC 2.5.1.16), encoded by Rvan_1982 or MetaCyc_GHZT_2009_MONOMER.
- H(+) + 5'-S-methyl-5'-thioadenosine + spermine(4+) <=> spermidine(3+) + S-adenosylmethioninaminium in the intracellular. S-adenosylmethioninamine:spermidine 3-aminopropyltransferase (EC 2.5.1.16, 2.5.1.22), encoded by Rvan_1982 or MetaCyc_GHZT_1826_MONOMER.
- H(+) + 5'-S-methyl-5'-thioadenosine + aminopropylcadaverine <=> S-adenosylmethioninaminium + cadaverine in the intracellular. S-adenosylmethioninamine:cadaverine 3-aminopropyltransferase (EC 2.5.1.16), encoded by Rvan_1982.

Genes: Rvan_2950, MetaCyc_GHZT_913_MONOMER, MetaCyc_GHZT_2992_MONOMER, Rvan_3105, MetaCyc_GHZT_3147_MONOMER, Rvan_1982, MetaCyc_GHZT_2009_MONOMER, Rvan_2299, MetaCyc_GHZT_1826_MONOMER, Rvan_0954, Rvan_0876, Rvan_2611, Rvan_2422, Rvan_1989, Rvan_1634, MetaCyc_GHZT_1660_MONOMER, Rvan_1731, MetaCyc_GHZT_1756_MONOMER, MetaCyc_GHZT_968_MONOMER, MetaCyc_GHZT_2460_MONOMER, Rvan_0524, Rvan_0930, Rvan_1347, Rvan_1538, Rvan_1540, Rvan_2258, Rvan_2279, Rvan_2322, Rvan_2328, MetaCyc_GHZT_2365_MONOMER, MetaCyc_GHZT_3525_MONOMER